One subsystem of 28116.7 (emmamglass/PATHGENN), a genome-scale metabolic model of Bacteroides ovatus: 23 reactions and 29 genes.
The model file names no subsystems; reactions are grouped by the subsystem or pathway that their identifiers have in BiGG, VMH, KEGG or MetaCyc, so a group may be only a fragment of its pathway.
Gene identifiers with a prefix, such as cfn:CFAL_02435, appear to be sequence matches in KEGG and can belong to other species.

reaction | equation | compartment | EC | gene rule | PMID
Creatine amidinohydrolase | Creatine + H2O → Urea + Sarcosine | cytosol | 3.5.3.3 | cfn:CFAL_02435 | -
SARCOX-RXN | H2O + O2 + Sarcosine → H2O2 + Glycine + Formaldehyde | cytosol | 1.5.3.1 | acf:AciM339_0960 | -
5,10-Methylenetetrahydrofolate:glycine hydroxymethyltransferase | L-Serine + Tetrahydrofolate ⇌ H2O + Glycine + 5-10-Methylenetetrahydrofolate | cytosol | 2.1.2.1 | boa:Bovatus_00908 or aji:C0Z10_10315 | -
Rxn0-5234.M.Chlamyexp.L-Allo-Threonine | L-Allothreonine ⇌ Glycine + Acetaldehyde | cytosol | 4.1.2.48, 4.1.2.49, 4.1.2.5 | boa:Bovatus_01880 | -
Threonine Aldolase | L-Threonine ⇌ Glycine + Acetaldehyde | cytosol | 4.1.2.5 | boa:Bovatus_01880 | -
Glycine-Cleavage Complex (Lipoylprotein), Mitochondrial | Glycine + H+ + Lipoylprotein ⇌ CO2 + S-Aminomethyldihydrolipoylprotein | cytosol | 1.4.4.2 | boa:Bovatus_00517 | -
S-Aminomethyldihydrolipoylprotein:(6S)-Tetrahydrofolate Aminomethyltransferase (Ammonia-Forming) | S-Aminomethyldihydrolipoylprotein + Tetrahydrofolate ⇌ NH3 + 5-10-Methylenetetrahydrofolate + Dihydrolipolprotein | cytosol | 2.1.2.10 | bxy:BXY_36950 | -
dihydrolipoylprotein:NAD+ oxidoreductase | Dihydrolipolprotein + NAD ⇌ Lipoylprotein + NADH + H+ | cytosol | 1.8.1.4 | boa:Bovatus_03272 or boa:Bovatus_00154 | -
Acetyl-Coa:Glycine C-Acetyltransferase | Acetyl-CoA + Glycine ⇌ CoA + L-2-Amino-acetoacetate | cytosol | 2.3.1.29 | boa:Bovatus_01404 | -
L-Threonine:NAD+ oxidoreductase | NAD + L-Threonine ⇌ L-2-Amino-acetoacetate + NADH + H+ | cytosol | 1.1.1.103 | spib:G8759_17270 | -
Aspartate Kinase | ATP + L-Aspartate ⇌ 4-Phospho-L-aspartate + ADP | cytosol | 2.7.2.4 | boa:Bovatus_01409 or boa:Bovatus_02380 or boa:Bovatus_02631 | -
Aspartate-Semialdehyde Dehydrogenase | NADPH + H+ + 4-Phospho-L-aspartate ⇌ L-Aspartate4-semialdehyde + NADP + Phosphate | cytosol | 1.2.1.11 | boa:Bovatus_03762 or kci:CKCE_0405 | -
Homoserine Dehydrogenase | NAD + L-Homoserine ⇌ NADH + H+ + L-Aspartate4-semialdehyde | cytosol | 1.1.1.3 | boa:Bovatus_02380 | -
Homoserine Dehydrogenase | NADP + L-Homoserine ⇌ NADPH + H+ + L-Aspartate4-semialdehyde | cytosol | 1.1.1.3 | boa:Bovatus_02380 | -
R09800 | Ectoine + H2O ⇌ (2S)-2-acetamido-4-aminobutanoate | cytosol | 3.5.4.44 | phl:KKY_228 or rel:REMIM1_PC00148 | -
3Php Transaminase | phosphoserine + 2-Oxoglutarate ⇌ 3-Phosphonooxypyruvate + L-Glutamate | cytosol | 2.6.1.52 | boa:Bovatus_00510 | -
Phosphoglycerate Dehydrogenase | NAD + 3-Phosphoglycerate ⇌ NADH + H+ + 3-Phosphonooxypyruvate | cytosol | 1.1.1.95 | boa:Bovatus_00511 | -
L-O-Phosphoserine phosphohydrolase | H2O + phosphoserine → Phosphate + L-Serine | cytosol | 3.1.3.3 | boa:Bovatus_00796 | -
L-Serine Ammonia-Lyase | L-Serine → NH3 + Pyruvate | cytosol | 4.2.1.13, 4.3.1.17, 4.3.1.19 | boa:Bovatus_04920 | -
Tryptophan Synthase | L-Serine + Indoleglycerol phosphate ⇌ H2O + L-Tryptophan + Glyceraldehyde3-phosphate | cytosol | 4.2.1.20 | boa:Bovatus_04870 or boa:Bovatus_01222 or boa:Bovatus_01216 | -
Cdp-Diacylglycerol:L-Serine 3-Phosphatidyltransferase | L-Serine + CDP-diacylglycerol ⇌ CMP + H+ + ps_BS | cytosol | 2.7.8.8 | boa:Bovatus_02296 | -
D-Glycerate Dehydrogenase | NAD + Glycerate ⇌ Hydroxypyruvate + NADH + H+ | cytosol | 1.1.1.26, 1.1.1.29, 1.1.1.81 | boa:Bovatus_03407 or boa:Bovatus_00457 | -
O-Phospho-L-homoserine phospho-lyase (adding water) | O-Phospho-L-homoserine + H2O → Phosphate + L-Threonine | cytosol | 4.2.3.1, 4.2.99.2 | boa:Bovatus_02378 | -

Subsystem: Glycine, serine and threonine metabolism